B_stercoris (behzadk/ParaGEM): Nucleotide Salvage Pathway
Organism: an organism or community that the file does not name
90 reactions and 38 genes.
The model file names no subsystems; reactions are grouped by the subsystem or pathway that their identifiers have in BiGG, VMH, KEGG or MetaCyc, so a group may be only a fragment of its pathway.

- 2',3'-Cyclic UMP + H2O -> 3'-UMP + H+ in the periplasm. 2',3'-cyclic-nucleotide phosphodiesterase (UMP) (periplasm) (EC 3.1.4.16), encoded by EPH21249_1.
- 3'-UMP + H2O -> Phosphate + Uridine in the periplasm. 3'-nucleotidase (UMP) (periplasm) (EC 3.1.3.6), encoded by EPH21249_1.
- 2',3'-Cyclic CMP + H2O -> 3'-cmp + H+ in the periplasm. 2',3'-cyclic-nucleotide phosphodiesterase (CMP) (periplasm) (EC 3.1.4.16), encoded by EPH21249_1.
- 3'-cmp + H2O -> Cytidine + Phosphate in the periplasm. 3'-nucleotidase (CMP) (periplasm) (EC 3.1.3.6), encoded by EPH21249_1.
- 2',3'-Cyclic AMP + H2O -> 3'-AMP + H+ in the periplasm. 2',3'-cyclic-nucleotide phosphodiesterase (AMP) (periplasm) (EC 3.1.4.16), encoded by EPH21249_1.
- 3'-AMP + H2O -> Adenosine + Phosphate in the periplasm. 3'-nucleotidase (AMP) (periplasm) (EC 3.1.3.6), encoded by EPH21249_1.
- 2',3'-Cyclic GMP + H2O -> 3'-GMP + H+ in the periplasm. 2',3'-cyclic-nucleotide phosphodiesterase (GMP) (periplasm) (EC 3.1.4.16), encoded by EPH21249_1.
- 3'-GMP + H2O -> Guanosine + Phosphate in the periplasm. 3'-nucleotidase (GMP) (periplasm) (EC 3.1.3.6), encoded by EPH21249_1.
- AMP + ATP <-> 2 ADP in the cytosol. Adenylate kinase (EC 2.7.4.3), encoded by EPH20662_1.
- AMP + GTP <-> ADP + GDP in the cytosol. Adentylate kinase (GTP) (EC 2.7.4.4), encoded by EPH20401_1 or EPH20662_1.
- AMP + H2O -> Adenine + Alpha-D-Ribose 5-phosphate in the cytosol. AMP nucleosidase (EC 3.2.2.4), encoded by EPH17251_1.
- Adenine + 5-Phospho-alpha-D-ribose 1-diphosphate -> AMP + Diphosphate in the cytosol. Adenine phosphoribosyltransferase (EC 2.4.2.8), encoded by EPH21494_1.
- Adenosine + Phosphate <-> Adenine + Alpha-D-Ribose 1-phosphate in the cytosol. Purine-nucleoside phosphorylase (Adenosine) (EC 2.4.2.1), encoded by EPH18561_1 or EPH20356_1.
- Deoxyadenosine + Phosphate <-> 2-Deoxy-D-ribose 1-phosphate + Adenine in the cytosol. Purine-nucleoside phosphorylase (Deoxyadenosine) (EC 2.4.2.1), encoded by EPH18561_1 or EPH20356_1.
- Deoxyuridine + Phosphate <-> 2-Deoxy-D-ribose 1-phosphate + Uracil in the cytosol. Deoxyuridine phosphorylase (EC 2.4.2.4), encoded by EPH20356_1.
- Deoxyguanosine + Phosphate <-> 2-Deoxy-D-ribose 1-phosphate + Guanine in the cytosol. Purine-nucleoside phosphorylase (Deoxyguanosine) (EC 2.4.2.4), encoded by EPH18561_1 or EPH20356_1.
- Deoxyinosine + Phosphate <-> 2-Deoxy-D-ribose 1-phosphate + Hypoxanthine in the cytosol. Purine-nucleoside phosphorylase (Deoxyinosine) (EC 2.4.2.4), encoded by EPH18561_1 or EPH20356_1.
- Hypoxanthine + 5-Phospho-alpha-D-ribose 1-diphosphate -> IMP + Diphosphate in the cytosol. Hypoxanthine phosphoribosyltransferase (Hypoxanthine) (EC 2.4.2.8), encoded by EPH20661_1.
- H2O + IMP -> Inosine + Phosphate in the cytosol. 5'-nucleotidase (IMP) (EC 3.1.3.5), encoded by EPH20256_1.
- Inosine + Phosphate <-> Hypoxanthine + Alpha-D-Ribose 1-phosphate in the cytosol. Purine-nucleoside phosphorylase (Inosine) (EC 2.4.2.15), encoded by EPH18561_1 or EPH20356_1.
- Guanosine + Phosphate <-> Guanine + Alpha-D-Ribose 1-phosphate in the cytosol. Purine-nucleoside phosphorylase (Guanosine) (EC 2.4.2.15), encoded by EPH18561_1 or EPH20356_1.
- Guanine + 5-Phospho-alpha-D-ribose 1-diphosphate -> GMP + Diphosphate in the cytosol. Guanine phosphoribosyltransferase (EC 2.4.2.8), encoded by EPH20661_1.
- ATP + GMP <-> ADP + GDP in the cytosol. Guanylate kinase (GMP:ATP) (EC 2.7.4.8), encoded by EPH20401_1.
- GMP + H2O -> Guanosine + Phosphate in the cytosol. 5'-nucleotidase (GMP) (EC 3.1.3.5), encoded by EPH20256_1 or EPH21364_1.
- Phosphate + Xanthosine <-> Alpha-D-Ribose 1-phosphate + Xanthine in the cytosol. Purine-nucleoside phosphorylase (Xanthosine) (EC 2.4.2.1), encoded by EPH18561_1 or EPH20356_1.
- Phosphate + Uridine <-> Alpha-D-Ribose 1-phosphate + Uracil in the cytosol. Pyrimidine-nucleoside phosphorylase (uracil) (EC 2.4.2.3), encoded by EPH18561_1.
- 5-Phospho-alpha-D-ribose 1-diphosphate + Uracil -> Diphosphate + UMP in the cytosol. Uracil phosphoribosyltransferase (EC 2.4.2.9), encoded by EPH21798_1.
- H2O + UMP -> Phosphate + Uridine in the cytosol. 5'-nucleotidase (UMP) (EC 3.1.3.5), encoded by EPH20016_1 or EPH20256_1 or EPH21364_1.
- ATP + Uridine -> ADP + H+ + UMP in the cytosol. Uridine kinase  ATPUridine (EC 2.7.1.48), encoded by EPH21118_1 or EPH21883_1.
- ATP + UMP <-> ADP + UDP in the cytosol. UMP kinase (EC 2.7.4.4), encoded by EPH20307_1 or EPH20482_1 or EPH20627_1.
- GTP + Uridine -> GDP + H+ + UMP in the cytosol. Uridine kinase (GTP:Uridine) (EC 2.7.1.48), encoded by EPH21118_1 or EPH21883_1.
- 5-Phospho-alpha-D-ribose 1-diphosphate + Xanthine -> Diphosphate + Xanthosine 5'-phosphate in the cytosol. Xanthine phosphoribosyltransferase (EC 2.4.2.8), encoded by EPH14966_1.
- H2O + Xanthosine 5'-phosphate -> Phosphate + Xanthosine in the cytosol. 5'-nucleotidase (XMP) (EC 3.1.3.5), encoded by EPH20256_1 or EPH21364_1.
- 2 ATP + H+ -> P1,P4-Bis(5'-adenosyl) tetraphosphate + Diphosphate in the cytosol. Ap4A synthetase (EC 2.7.7), encoded by EPH20545_1.
- P1,P4-Bis(5'-adenosyl) tetraphosphate + H2O -> 2 ADP + 2 H+ in the cytosol. Ap4A hydrolase (EC 3.6.1.41), no gene assigned.
- ATP + H+ + H2O -> ITP + Ammonium in the cytosol. ATP amine hydrolysis (spontaneous) (EC 3.5.4.18), spontaneous (no gene).
- AMP + ITP <-> ADP + IDP in the cytosol. Adentylate kinase (ITP), encoded by EPH20662_1.
- H2O + ITP -> H+ + IDP + Phosphate in the cytosol. Nucleoside-triphosphatase (ITP) (EC 3.6.1.5), encoded by EPH20309_1.
- H2O + ITP -> H+ + IMP + Diphosphate in the cytosol. Nucleoside triphosphate pyrophosphorylase (itp) (EC 3.6.1.8), encoded by EPH21006_1 or EPH21759_1.
- Cytosine + H+ + H2O -> Ammonium + Uracil in the cytosol. Cytosine deaminase (EC 3.5.4.1), encoded by EPH20297_1.
- ATP + CMP <-> ADP + CDP in the cytosol. Cytidylate kinase (CMP) (EC 2.7.4.25), encoded by EPH20482_1 or EPH20627_1.
- CDP + Reduced thioredoxin -> DCDP + H2O + Oxidized thioredoxin in the cytosol. Ribonucleoside-diphosphate reductase (CDP) (EC 1.17.4.1), encoded by EPH20147_1 or EPH20292_1 or EPH21074_1.
- ATP + DCMP <-> ADP + DCDP in the cytosol. Cytidylate kinase (dCMP) (EC 2.7.4.25), encoded by EPH20482_1.
- GTP + 2 H2O -> GMP + 2 H+ + 2 Phosphate in the cytosol. GTP diphosphohydrolase (EC 3.6.1.5), encoded by EPH15887_1.
- GTP + H+ + H2O -> Ammonium + XTP in the cytosol. GTP amine hydrolysis (spontaneous), spontaneous (no gene).
- H2O + XTP -> H+ + Diphosphate + Xanthosine 5'-phosphate in the cytosol. Nucleoside triphosphate pyrophosphorylase (xtp) (EC 3.6.1.66), encoded by EPH21759_1.
- ATP + H+ + Nicotinate D-ribonucleotide <-> Deamino-NAD+ + Diphosphate in the cytosol. Nicotinate-nucleotide adenylyltransferase (EC 2.7.7.18), encoded by EPH20399_1 or EPH21781_1.
- CMP + H2O -> Cytidine + Phosphate in the cytosol. 5'-nucleotidase (CMP) (EC 3.1.3.91), encoded by EPH20256_1 or EPH21364_1.
- Cytidine + H+ + H2O -> Ammonium + Uridine in the cytosol. Cytidine deaminase (EC 3.5.4.5), encoded by EPH17173_1.
- ATP + Cytidine -> ADP + CMP + H+ in the cytosol. ATP:cytidine 5'-phosphotransferase (EC 2.7.1.48), encoded by EPH21118_1.
- Cytidine + GTP -> CMP + GDP + H+ in the cytosol. Cytidine kinase (GTP) (EC 2.7.1.48), encoded by EPH21118_1 or EPH21883_1.
- AMP + H2O -> Adenosine + Phosphate in the cytosol. 5'-nucleotidase (AMP) (EC 3.1.3.5), encoded by EPH20256_1 or EPH21364_1.
- Adenosine + ATP -> ADP + AMP + H+ in the cytosol. Adenosine kinase (EC 2.7.1.74), encoded by EPH20662_1 or EPH21893_1.
- GTP + H2O -> GDP + H+ + Phosphate in the cytosol. Nucleoside-triphosphatase (GTP) (EC 3.6.5.6), encoded by EPH20309_1.
- CTP + H2O -> CDP + H+ + Phosphate in the cytosol. Nucleoside-triphosphatase (CTP) (EC 3.6.1.5), encoded by EPH20309_1.
- GTP + H2O -> GMP + H+ + Diphosphate in the cytosol. Nucleoside triphosphate pyrophosphorylase (gtp) (EC 3.6.1.8), encoded by EPH21006_1.
- CTP + H2O -> CMP + H+ + Diphosphate in the cytosol. Nucleoside triphosphate pyrophosphorylase (ctp) (EC 3.6.1.8), encoded by EPH21006_1.
- ATP + H2O -> AMP + H+ + Diphosphate in the cytosol. Nucleoside triphosphate pyrophosphorylase (atp) (EC 3.6.1.8), encoded by EPH21006_1.
- H+ + Phosphoenolpyruvate + UDP -> Pyruvate + UTP in the cytosol. Pyruvate kinase(2) (EC 2.7.1.40), no gene assigned.
- H2O + UTP -> H+ + Diphosphate + UMP in the cytosol. Nucleoside triphosphate pyrophosphorylase (utp) (EC 3.6.1.8), encoded by EPH21006_1.
- Reduced thioredoxin + UTP -> DUTP + H2O + Oxidized thioredoxin in the cytosol. Ribonucleoside triphosphate reductase  UTP (EC 1.17.4.2), encoded by EPH17151_1.
- DUTP + H2O -> DUMP + H+ + Diphosphate in the cytosol. DUTP diphosphatase (EC 3.6.1.23), encoded by EPH21646_1.
- DUMP + H2O -> Deoxyuridine + Phosphate in the cytosol. 5'-nucleotidase (dUMP) (EC 3.1.3.89), encoded by EPH20016_1 or EPH20256_1 or EPH21364_1.
- ATP + Deoxyuridine -> ADP + DUMP + H+ in the cytosol. Deoxyuridine kinase (ATP:Deoxyuridine) (EC 2.7.1.21), encoded by EPH20020_1.
- DUMP + 5,10-Methylenetetrahydrofolate -> 7,8-Dihydrofolate + DTMP in the cytosol. Thymidylate synthase (EC 2.1.1.45), encoded by EPH20469_1 or EPH20870_1.
- ATP + DTMP <-> ADP + DTDP in the cytosol. DTMP kinase (EC 2.7.4.9), no gene assigned.
- ATP + DTDP <-> ADP + DTTP in the cytosol. Nucleoside-diphosphate kinase (ATP:dTDP) (EC 2.7.4.6), no gene assigned.
- DTTP + H2O -> DTMP + H+ + Diphosphate in the cytosol. Nucleoside triphosphate pyrophosphorylase (dttp) (EC 3.6.1.19), encoded by EPH21006_1.
- DTMP + H2O -> Phosphate + Thymidine in the cytosol. 5'-nucleotidase (dTMP) (EC 3.1.3.89), encoded by EPH20016_1 or EPH20256_1 or EPH21364_1.
- ATP + Thymidine -> ADP + DTMP + H+ in the cytosol. Thymidine kinase (ATP:thymidine) (EC 2.7.1.21), encoded by EPH20020_1.
- ATP + DUMP <-> ADP + DUDP in the cytosol. Uridylate kinase (dUMP) (EC 2.7.4.9), encoded by EPH20307_1 or EPH20482_1.
- ADP + Reduced thioredoxin -> DADP + H2O + Oxidized thioredoxin in the cytosol. Ribonucleoside-diphosphate reductase (ADP) (EC 1.17.4.1), encoded by EPH20147_1 or EPH20292_1 or EPH21074_1.
- ATP + DAMP <-> ADP + DADP in the cytosol. Deoxyadenylate kinase (EC 2.7.4.3), encoded by EPH20438_1 or EPH20662_1.
- GDP + Reduced thioredoxin -> DGDP + H2O + Oxidized thioredoxin in the cytosol. Ribonucleoside-diphosphate reductase (GDP) (EC 1.17.4.1), encoded by EPH20147_1 or EPH20292_1 or EPH21074_1.
- ATP + DGMP <-> ADP + DGDP in the cytosol. Deoxyguanylate kinase (dGMP:ATP) (EC 2.7.4.8), encoded by EPH20401_1.
- Reduced thioredoxin + UDP -> DUDP + H2O + Oxidized thioredoxin in the cytosol. Ribonucleoside-diphosphate reductase (UDP) (EC 1.17.4.1), encoded by EPH20147_1 or EPH20292_1 or EPH21074_1.
- ATP + Reduced thioredoxin -> DATP + H2O + Oxidized thioredoxin in the cytosol. Ribonucleoside triphosphate reductase  ATP (EC 1.17.4.2), encoded by EPH17151_1.
- DATP + H+ + H2O -> DITP + Ammonium in the cytosol. DATP amine hydrolysis (spontaneous), spontaneous (no gene).
- DITP + H2O -> DIMP + H+ + Diphosphate in the cytosol. Nucleoside triphosphate pyrophosphorylase (ditp) (EC 3.6.1.66), encoded by EPH21006_1 or EPH21759_1.
- DIMP + H2O -> Deoxyinosine + Phosphate in the cytosol. 5'-nucleotidase (dIMP), no gene assigned.
- DATP + H2O -> DAMP + H+ + Diphosphate in the cytosol. Nucleoside triphosphate pyrophosphorylase (datp) (EC 3.6.1.19), encoded by EPH21006_1.
- DAMP + H2O -> Deoxyadenosine + Phosphate in the cytosol. 5'-nucleotidase (dAMP) (EC 3.1.3.89), encoded by EPH20256_1 or EPH21364_1.
- GTP + Reduced thioredoxin -> DGTP + H2O + Oxidized thioredoxin in the cytosol. Ribonucleoside triphosphate reductase  GTP (EC 1.17.4.2), encoded by EPH17151_1.
- DGTP + H2O -> DGMP + H+ + Diphosphate in the cytosol. Nucleoside triphosphate pyrophosphorylase (dgtp) (EC 3.6.1.19), encoded by EPH21006_1.
- DGMP + H2O -> Deoxyguanosine + Phosphate in the cytosol. 5'-nucleotidase (dGMP) (EC 3.1.3.89), encoded by EPH20256_1 or EPH21364_1.
- DGTP + H2O -> Deoxyguanosine + Inorganic triphosphate in the cytosol. Nucleoside triphosphate tripolyhydrolase (EC 3.1.5.1), encoded by EPH21645_1.
- CTP + Reduced thioredoxin -> DCTP + H2O + Oxidized thioredoxin in the cytosol. Ribonucleoside triphosphate reductase  CTP (EC 1.17.4.2), encoded by EPH17151_1.
- DCTP + H2O -> DCMP + H+ + Diphosphate in the cytosol. Nucleoside triphosphate pyrophosphorylase (dctp) (EC 3.6.1.65), encoded by EPH21006_1.
- DCMP + H2O -> Deoxycytidine + Phosphate in the cytosol. 5'-nucleotidase (dCMP) (EC 3.1.3.89), encoded by EPH20256_1 or EPH21364_1.
- Deoxycytidine + H+ + H2O -> Deoxyuridine + Ammonium in the cytosol. Deoxycytidine deaminase (EC 3.5.4.5), encoded by EPH17173_1.

Genes: EPH21249_1, EPH20662_1, EPH20401_1, EPH21893_1, EPH21494_1, EPH17251_1, EPH20545_1, EPH20297_1, EPH17173_1, EPH21118_1, EPH21883_1, EPH20482_1, EPH20627_1, EPH20438_1, EPH20020_1, EPH20356_1, EPH21646_1, EPH15887_1, EPH20661_1, EPH20399_1, EPH21781_1, EPH20016_1, EPH20256_1, EPH21364_1, EPH20309_1, EPH21006_1, EPH21759_1, EPH21645_1, EPH18561_1, EPH20147_1, EPH20292_1, EPH21074_1, EPH17151_1, EPH20469_1, EPH20870_1, EPH20307_1, EPH21798_1, EPH14966_1